Steroid biosynthesis in Lactiplantibacillus plantarum LP91
Subsystem of Lactobacillus plantarum LP91 (Tjmoutinho/Lactobacillus), a genome-scale metabolic model of Lactiplantibacillus plantarum LP91. It holds 3 reactions and 1 gene.
The model file names no subsystems; reactions are grouped by the subsystem or pathway that their identifiers have in BiGG, VMH, KEGG or MetaCyc, so a group may be only a fragment of its pathway.

1. rxn07312 (rxn07312_c), EC 2.1.1.41
   S-Adenosyl-L-methionine + Cycloartenol ⇌ S-Adenosyl-homocysteine + H+ + 24-Methylenecycloartanol  (cytosol)
   Genes: 1403542_._3_._peg_._1407

2. S-Adenosyl-L-methionine:zymosterol C-methyltransferase (rxn03063_c), EC 2.1.1.41
   S-Adenosyl-L-methionine + Zymosterol ⇌ S-Adenosyl-homocysteine + H+ + Fecosterol  (cytosol)
   Genes: 1403542_._3_._peg_._1407

3. (S)-2,3-Epoxysqualene mutase (cyclizing, lanosterol-forming) (rxn02290_c), EC 5.4.99.7
   Lanosterol → Squalene 2,3-oxide  (cytosol)